Cardiolipin Biosynthesis CL(i-14:0/17:0/a-17:0/24:0) (SMP0237494)

Organism: Homo sapiens
Category: Metabolite Pathway / Metabolic

Summary:
Cardiolipin (CL) is an important component of the inner mitochondrial membrane where it constitutes about 20% of the total lipid composition. It is essential for the optimal function of numerous enzymes that are involved in mitochondrial energy metabolism (Wikipedia). Cardiolipin biosynthesis occurs mainly in the mitochondria, but there also exists an alternative synthesis route for CDP-diacylglycerol that takes place in the endoplasmic reticulum. This second route may supplement this pathway. All membrane-localized enzymes are coloured dark green in the image. First, dihydroxyacetone phosphate (or glycerone phosphate) from glycolysis is used by the cytosolic enzyme glycerol-3-phosphate dehydrogenase [NAD(+)] to synthesize sn-glycerol 3-phosphate. Second, the mitochondrial outer membrane enzyme glycerol-3-phosphate acyltransferase esterifies an acyl-group to the sn-1 position of sn-glycerol 3-phosphate to form 1-acyl-sn-glycerol 3-phosphate (lysophosphatidic acid or LPA). Third, the enzyme 1-acyl-sn-glycerol-3-phosphate acyltransferase converts LPA into phosphatidic acid (PA or 1,2-diacyl-sn-glycerol 3-phosphate) by esterifying an acyl-group to the sn-2 position of the glycerol backbone. PA is then transferred to the inner mitochondrial membrane to continue cardiolipin synthesis. Fourth, magnesium-dependent phosphatidate cytidylyltransferase catalyzes the conversion of PA into CDP-diacylglycerol. Fifth, CDP-diacylglycerol--glycerol-3-phosphate 3-phosphatidyltransferase synthesizes phosphatidylglycerophosphate (PGP). Sixth, phosphatidylglycerophosphatase and protein-tyrosine phosphatase dephosphorylates PGP to form phosphatidylglycerol (PG). Last, cardiolipin synthase catalyzes the synthesis of cardiolipin by transferring a phosphatidyl group from a second CDP-diacylglycerol to PG. It requires a divalent metal cation cofactor.

Reactions among these elements:
1. Dihydroxyacetone phosphate + NADH => Glycerol 3-phosphate + NAD; catalyst: Glycerol-3-phosphate dehydrogenase [NAD(+)], cytoplasmic (GPD1)
2. Isotetradecanoyl-CoA + Glycerol 3-phosphate => Coenzyme A + LysoPA(i-14:0/0:0); catalyst: Glycerol-3-phosphate acyltransferase (GPAM)

Proteins:
Glycerol-3-phosphate dehydrogenase [NAD(+)], cytoplasmic (GPD1, P21695); 1-Acyl-sn-glycerol-3-phosphate acyltransferase epsilon (AGPAT5, Q9NUQ2); Phosphatidate cytidylyltransferase 2 (CDS2, O95674); CDP-diacylglycerol--glycerol-3-phosphate 3-phosphatidyltransferase, mitochondrial (PGS1, Q32NB8); Phosphatidylglycerophosphatase and protein-tyrosine phosphatase 1 (PTPMT1, Q8WUK0); Cardiolipin synthase (CRLS1, Q9UJA2); Glycerol-3-phosphate acyltransferase

Genes in the diagram:
GPAM

Metabolites:
Coenzyme A; Cytidine monophosphate; Cytidine triphosphate; Dihydroxyacetone phosphate; Glycerol 3-phosphate; Heptadecanoyl-CoA; Hydrogen Ion; Isotetradecanoyl-CoA; LysoPA(i-14:0/0:0); NAD; NADH; PG(16:0/16:0); Phosphate; Pyrophosphate; Water

References:
PMID 16678169, PMID 21173190, PMID 22409430, PMID 16460752, PMID 24549054, PMID 7772607, PMID 14702039, PMID 17974005